pul1_transposed_filled_constrained (YahyaFarooqi/AntiGEM): Cell Envelope Biosynthesis
Organism: Bacillus subtilis subsp. subtilis str. 168
17 reactions and 18 genes.
The model file names no subsystems; reactions are grouped by the subsystem or pathway that their identifiers have in BiGG, VMH, KEGG or MetaCyc, so a group may be only a fragment of its pathway.

- 2 D-Alanine + ATP => ADP + D-Alanyl-D-alanine + H+ + Phosphate in the cytosol. D-alanine-D-alanine ligase (reversible) (EC 6.3.2.4), encoded by ddlA [BSU04560]. Rhea 11226, 11224; KEGG R01150; MetaNetX MNXR95678.
- D-Alanyl-D-alanine + ATP + UDP-N-acetylmuramoyl-L-alanyl-D-gamma-glutamyl-meso-2,6-diaminopimelate => ADP + H+ + Phosphate + UDP-N-acetylmuramoyl-L-alanyl-D-glutamyl-meso-2,6-diaminopimeloyl-D-alanyl-D-alanine in the cytosol. UDP-N-acetylmuramoyl-L-alanyl-D-glutamyl-meso-2,6-diaminopimeloyl-D-alanyl-D-alanine synthetase (EC 6.3.2.10), encoded by murF [BSU04570]. MetaNetX MNXR105094.
- Undecaprenyl phosphate + UDP-N-acetylmuramoyl-L-alanyl-D-glutamyl-meso-2,6-diaminopimeloyl-D-alanyl-D-alanine => Undecaprenyl-diphospho-N-acetylmuramoyl-L-alanyl-D-glutamyl-meso-2,6-diaminopimeloyl-D-alanyl-D-alanine + UMP in the cytosol. Phospho-N-acetylmuramoyl-pentapeptide-transferase (meso-2,6-diaminopimelate) (EC 2.7.8.13), encoded by mraY [BSU15190]. MetaNetX MNXR102373.
- UDP-N-acetyl-D-glucosamine + Undecaprenyl-diphospho-N-acetylmuramoyl-L-alanyl-D-glutamyl-meso-2,6-diaminopimeloyl-D-alanyl-D-alanine => H+ + Undecaprenyl-diphospho-N-acetylmuramoyl-(N-acetylglucosamine)-L-ala-D-glu-meso-2,6-diaminopimeloyl-D-ala-D-ala + UDP in the cytosol. UDP-N-acetylglucosamine-N-acetylmuramyl-(pentapeptide)pyrophosphoryl-undecaprenol N-acetylglucosamine transferase (EC 2.4.1.227), encoded by murG [BSU15220]. Rhea 31228, 31227; KEGG R05032, R06174; MetaNetX MNXR139325.
- D-Glucose 1-phosphate + H+ + UTP => Diphosphate + UDPglucose in the cytosol. UTP-glucose-1-phosphate uridylyltransferase (irreversible) (EC 2.7.7.9, 2.7.7.64), encoded by gtaB [BSU35670]. Rhea 19889, 19892; KEGG R00289; MetaNetX MNXR143121.
- D-Fructose 6-phosphate + L-Glutamine => D-Glucosamine 6-phosphate + L-Glutamate in the cytosol. Glutamine-fructose-6-phosphate transaminase (EC 2.6.1.16), encoded by glmS [BSU01780]. MetaNetX MNXR100107.
- D-Glucosamine 6-phosphate => D-Glucosamine 1-phosphate in the cytosol. Phosphoglucosamine mutase (EC 5.4.2.10), encoded by glmM [BSU01770]. Rhea 23427, 23425; KEGG R02060; MetaNetX MNXR102526.
- Acetyl-CoA + D-Glucosamine 1-phosphate => N-Acetyl-D-glucosamine 1-phosphate + CoA + H+ in the cytosol. Glucosamine-1-phosphate N-acetyltransferase (EC 2.3.1.4, 2.3.1.157), encoded by glmU [BSU00500]. MetaNetX MNXR99841.
- N-Acetyl-D-glucosamine 1-phosphate + H+ + UTP => Diphosphate + UDP-N-acetyl-D-glucosamine in the cytosol. UDP-N-acetylglucosamine diphosphorylase (EC 2.7.7.23), encoded by glmU [BSU00500]. MetaNetX MNXR105033.
- UDP-N-acetyl-D-glucosamine => UDP-N-acetyl-D-mannosamine in the cytosol. UDP-N-acetylglucosamine 2-epimerase (EC 5.1.3.14), encoded by mnaA [BSU35660]. Rhea 17214, 17215; KEGG R00420; MetaNetX MNXR141025.
- Phosphoenolpyruvate + UDP-N-acetyl-D-glucosamine => Phosphate + UDP-N-acetyl-3-O-(1-carboxyvinyl)-D-glucosamine in the cytosol. UDP-N-acetylglucosamine 1-carboxyvinyltransferase (EC 2.5.1.7), encoded by murAA [BSU36760] or murAB [BSU37100]. Rhea 18681, 18682; KEGG R00660; MetaNetX MNXR105032.
- H+ + NADPH + UDP-N-acetyl-3-O-(1-carboxyvinyl)-D-glucosamine => NADP+ + UDP-N-acetylmuramate in the cytosol. UDP-N-acetylenolpyruvoylglucosamine reductase (EC 1.3.1.98), encoded by murB [BSU15230]. Rhea 12251, 12250; KEGG R03192; MetaNetX MNXR141027.
- L-Alanine + ATP + UDP-N-acetylmuramate => ADP + H+ + Phosphate + UDP-N-acetylmuramoyl-L-alanine in the cytosol. UDP-N-acetylmuramoyl-L-alanine synthetase (EC 6.3.2.8), encoded by murC [BSU29790]. Rhea 23372, 23374; KEGG R03193; MetaNetX MNXR141024.
- ATP + D-Glutamate + UDP-N-acetylmuramoyl-L-alanine => ADP + H+ + Phosphate + UDP-N-acetylmuramoyl-L-alanyl-D-glutamate in the cytosol. UDP-N-acetylmuramoyl-L-alanyl-D-glutamate synthetase (EC 6.3.2.9), encoded by murD [BSU15200]. Rhea 16430, 16429; KEGG R02783; MetaNetX MNXR105038.
- Meso-2,6-Diaminoheptanedioate + ATP + UDP-N-acetylmuramoyl-L-alanyl-D-glutamate => ADP + H+ + Phosphate + UDP-N-acetylmuramoyl-L-alanyl-D-gamma-glutamyl-meso-2,6-diaminopimelate in the cytosol. UDP-N-acetylmuramoyl-L-alanyl-D-glutamyl-meso-2,6-diaminopimelate synthetase (EC 6.3.2.13), encoded by murE [BSU15180]. MetaNetX MNXR105013.
- L-Glutamate => D-Glutamate in the cytosol. Glutamate racemase (EC 5.1.1.3), encoded by murI [BSU26810] or rcmE [BSU28390]. Rhea 12813, 12814; KEGG R00260; MetaNetX MNXR100288.
- H2O + Undecaprenyl diphosphate => H+ + Phosphate + Undecaprenyl phosphate in the cytosol. Undecaprenyl-diphosphatase, encoded by uppP [BSU31150]. Rhea 17069, 17070; MetaNetX MNXR105042.